iCHO3K_cho_generic_unblocked (LewisLabUCSD/iCHO3K): Cell Envelope Biosynthesis
Organism: an organism or community that the file does not name
38 reactions and 12 genes.
The model file names no subsystems; reactions are grouped by the subsystem or pathway that their identifiers have in BiGG, VMH, KEGG or MetaCyc, so a group may be only a fragment of its pathway.

reaction | equation | compartment | EC | gene rule | PMID
3OAR40: 3-oxoacyl-[acyl-carrier-protein] reductase (n-C4:0) | acetoacetyl-acp + H+ + NADPH -> (r)-3-hydroxybutanoyl-[acyl-carrier protein] + NADP+ | cytosol | 1.1.1.100 | 100689207 | -
3HAD40: (3R)-3-Hydroxybutanoyl-[Acyl-Carrier-Protein] Hydro-Lyase Fatty Acid Biosynthesis | (r)-3-hydroxybutanoyl-[acyl-carrier protein] -> but-2-enoyl-[acyl-carrier protein] + h2o | cytosol | 4.2.1.58 | 100689207 | -
EAR40y: enoyl-[acyl-carrier-protein] reductase (NADPH) (n-C4:0) | but-2-enoyl-[acyl-carrier protein] + H+ + NADPH -> butyryl-acp (n-c4:0acp) + NADP+ | cytosol | 2.3.1.86 | 100689207 | -
3OAS60: 3-oxoacyl-[acyl-carrier-protein] synthase (n-C6:0) | butyryl-acp (n-c4:0acp) + H+ + malonyl-[acyl-carrier protein] -> 3-oxohexanoyl-[acyl-carrier protein] + acyl carrier protein + co2 | cytosol | 2.3.1.86 | 100689207 | -
3OAR60: 3-oxoacyl-[acyl-carrier-protein] reductase (n-C6:0) | 3-oxohexanoyl-[acyl-carrier protein] + H+ + NADPH -> (r)-3-hydroxyhexanoyl-[acyl-carrier protein] + NADP+ | cytosol | 1.1.1.100, 2.3.1.-, 2.3.1.85 | 100689207 | -
3HAD60: (3R)-3-Hydroxybutanoyl-[Acyl-Carrier-Protein] Hydro-Lyase Fatty Acid Biosynthesis | (r)-3-hydroxyhexanoyl-[acyl-carrier protein] -> h2o + trans-hex-2-enoyl-[acyl-carrier protein] | cytosol | 2.3.1.-, 2.3.1.85, 2.3.1.86 | 100689207 | -
EAR60y: enoyl-[acyl-carrier-protein] reductase (NADPH) (n-C6:0) | H+ + NADPH + trans-hex-2-enoyl-[acyl-carrier protein] -> hexanoyl-acp (n-c6:0acp) + NADP+ | cytosol | 2.3.1.86 | 100689207 | -
3OAS80: 3-oxoacyl-[acyl-carrier-protein] synthase (n-C8:0) | H+ + hexanoyl-acp (n-c6:0acp) + malonyl-[acyl-carrier protein] -> 3-oxooctanoyl-[acyl-carrier protein] + acyl carrier protein + co2 | cytosol | 2.3.1.86 | 100689207 | -
3OAR80: 3-oxoacyl-[acyl-carrier-protein] reductase (n-C8:0) | 3-oxooctanoyl-[acyl-carrier protein] + H+ + NADPH -> (r)-3-hydroxyoctanoyl-[acyl-carrier protein] + NADP+ | cytosol | 1.1.1.100, 2.3.1.-, 2.3.1.85 | 100689207 | -
3HAD80: 3-hydroxyacyl-[acyl-carrier-protein] dehydratase (n-C8:0) | (r)-3-hydroxyoctanoyl-[acyl-carrier protein] -> h2o + trans-Oct-2-enoyl-[acyl-carrier protein] | cytosol | 2.3.1.-, 2.3.1.85, 2.3.1.86 | 100689207 | -
EAR80y: enoyl-[acyl-carrier-protein] reductase (NADPH) (n-C8:0) | H+ + NADPH + trans-Oct-2-enoyl-[acyl-carrier protein] -> NADP+ + octanoyl-acp | cytosol | 2.3.1.86 | 100689207 | -
3OAS100: 3-oxoacyl-[acyl-carrier-protein] synthase (n-C10:0) | H+ + malonyl-[acyl-carrier protein] + octanoyl-acp -> 3-oxodecanoyl-[acyl-carrier protein] + acyl carrier protein + co2 | cytosol | 2.3.1.86 | 100689207 | -
3OAR100: 3-oxoacyl-[acyl-carrier-protein] reductase (n-C10:0) | 3-oxodecanoyl-[acyl-carrier protein] + H+ + NADPH -> (r)-3-hydroxydecanoyl-[acyl-carrier protein] + NADP+ | cytosol | 1.1.1.100, 2.3.1.-, 2.3.1.85 | 100689207 | -
3HAD100: 3-hydroxyacyl-[acyl-carrier-protein] dehydratase (n-C10:0) | (r)-3-hydroxydecanoyl-[acyl-carrier protein] -> h2o + trans-dec-2-enoyl-[acyl-carrier protein] | cytosol | 2.3.1.-, 2.3.1.85, 2.3.1.86 | 100689207 | -
EAR100y: enoyl-[acyl-carrier-protein] reductase (NADPH) (n-C10:0) | H+ + NADPH + trans-dec-2-enoyl-[acyl-carrier protein] -> decanoyl-acp + NADP+ | cytosol | 2.3.1.86 | 100689207 | -
3OAS120: 3-oxoacyl-[acyl-carrier-protein] synthase (n-C12:0) | decanoyl-acp + H+ + malonyl-[acyl-carrier protein] -> 3-oxododecanoyl-[acyl-carrier protein] + acyl carrier protein + co2 | cytosol | 2.3.1.86 | 100689207 | -
3OAR120: 3-oxoacyl-[acyl-carrier-protein] reductase (n-C12:0) | 3-oxododecanoyl-[acyl-carrier protein] + H+ + NADPH -> (r)-3-hydroxydodecanoyl-[acyl-carrier protein] + NADP+ | cytosol | 1.1.1.100, 2.3.1.-, 2.3.1.85 | 100689207 | -
3HAD120: (3R)-3-Hydroxybutanoyl-[Acyl-Carrier-Protein] Hydro-Lyase Fatty Acid Biosynthesis | (r)-3-hydroxydodecanoyl-[acyl-carrier protein] -> h2o + trans-dodec-2-enoyl-[acyl-carrier protein] | cytosol | 2.3.1.-, 2.3.1.85, 2.3.1.86 | 100689207 | -
EAR120y: enoyl-[acyl-carrier-protein] reductase (NADPH) (n-C12:0) | H+ + NADPH + trans-dodec-2-enoyl-[acyl-carrier protein] -> dodecanoyl-acp (n-c12:0acp) + NADP+ | cytosol | 2.3.1.86 | 100689207 | -
3OAS140: 3-oxoacyl-[acyl-carrier-protein] synthase (n-C14:0) | dodecanoyl-acp (n-c12:0acp) + H+ + malonyl-[acyl-carrier protein] -> 3-oxotetradecanoyl-[acyl-carrier protein] + acyl carrier protein + co2 | cytosol | 2.3.1.86 | 100689207 | -
3OAR140: 3-oxoacyl-[acyl-carrier-protein] reductase (n-C14:0) | 3-oxotetradecanoyl-[acyl-carrier protein] + H+ + NADPH -> (r)-3-hydroxytetradecanoyl-[acyl-carrier protein] + NADP+ | cytosol | 1.1.1.100, 2.3.1.-, 2.3.1.85 | 100689207 | -
3HAD140: 3-hydroxyacyl-[acyl-carrier-protein] dehydratase (n-C14:0) | (r)-3-hydroxytetradecanoyl-[acyl-carrier protein] -> h2o + trans-tetradec-2-enoyl-[acyl-carrier protein] | cytosol | 2.3.1.-, 2.3.1.85, 2.3.1.86 | 100689207 | -
EAR140y: enoyl-[acyl-carrier-protein] reductase (NADPH) (n-C14:0) | H+ + NADPH + trans-tetradec-2-enoyl-[acyl-carrier protein] -> myristoyl-acp (n-c14:0acp) + NADP+ | cytosol | 2.3.1.86 | 100689207 | -
3OAS160: 3-oxoacyl-[acyl-carrier-protein] synthase (n-C16:0) | H+ + malonyl-[acyl-carrier protein] + myristoyl-acp (n-c14:0acp) -> 3-oxohexadecanoyl-[acyl-carrier protein] + acyl carrier protein + co2 | cytosol | 2.3.1.86 | 100689207 | -
3OAR160: 3-oxoacyl-[acyl-carrier-protein] reductase (n-C16:0) | 3-oxohexadecanoyl-[acyl-carrier protein] + H+ + NADPH -> r-3-hydroxypalmitoyl-[acyl-carrier protein] + NADP+ | cytosol | 1.1.1.100, 2.3.1.-, 2.3.1.85 | 100689207 | -
3HAD160: 3-hydroxyacyl-[acyl-carrier-protein] dehydratase (n-C16:0) | r-3-hydroxypalmitoyl-[acyl-carrier protein] -> h2o + trans-hexadec-2-enoyl-[acyl-carrier protein] | cytosol | 2.3.1.-, 2.3.1.85, 2.3.1.86 | 100689207 | -
EAR160y: enoyl-[acyl-carrier-protein] reductase (NADPH) (n-C16:0) | H+ + NADPH + trans-hexadec-2-enoyl-[acyl-carrier protein] -> NADP+ + palmitoyl-acp (n-c16:0acp) | cytosol | 1.3.1.10 | 100689207 | -
3OAS180: 3-oxoacyl-[acyl-carrier-protein] synthase (n-C18:0) | H+ + malonyl-[acyl-carrier protein] + palmitoyl-acp (n-c16:0acp) -> 3-oxooctadecanoyl-[acyl-carrier protein] + acyl carrier protein + co2 | cytosol | 2.3.1.41 | 100689207 | -
3OAR180: 3-oxoacyl-[acyl-carrier-protein] reductase (n-C18:0) | 3-oxooctadecanoyl-[acyl-carrier protein] + H+ + NADPH -> (r)-3-hydroxyoctadecanoyl-[acyl-carrier protein] + NADP+ | cytosol | 1.1.1.100 | 100689207 | -
3HAD180: 3-hydroxyacyl-[acyl-carrier-protein] dehydratase (n-C18:0) | (r)-3-hydroxyoctadecanoyl-[acyl-carrier protein] -> h2o + trans-octadec-2-enoyl-[acyl-carrier protein] | cytosol | 2.3.1.-, 4.2.1.-, 4.2.1.61 | 100689207 | -
EAR180y: enoyl-[acyl-carrier-protein] reductase (NADPH) (n-C18:0) | H+ + NADPH + trans-octadec-2-enoyl-[acyl-carrier protein] -> NADP+ + octadecanoyl-acp (n-c18:0acp) | cytosol | 1.3.1.10 | 100689207 | -
GF6PTA: glutamine-fructose-6-phosphate transaminase | d-fructose 6-phosphate + l-glutamine -> d-glucosamine 6-phosphate + l-glutamate(1-) | cytosol | 2.6.1.16 | 100767191 | -
UAGDP: UDP-N-acetylglucosamine diphosphorylase | n-acetyl-d-glucosamine 1-phosphate + H+ + Uridine 5'-triphosphate -> diphosphate + udp-n-acetyl-d-glucosamine | cytosol | 2.7.7.23 | 100768154 or 100771350 | -
MAN1PT2: mannose-1-phosphate guanylyltransferase (GDP) | gdp c10h12n5o11p2 + H+ + d-mannose 1-phosphate -> gdp-d-mannose + phosphate | cytosol | 2.7.7.22 | 100765276 or 100760573 | -
GMAND: GDP-D-mannose dehydratase | gdp-d-mannose -> gdp-4-dehydro-6-deoxy-d-mannose + h2o | cytosol | 4.2.1.47 | 100689436 | -
UDPGD: UDPglucose 6-dehydrogenase | h2o + 2 NAD+ + udpglucose -> 3 H+ + 2 NADH + udp-d-glucuronate | cytosol | 1.1.1.22 | 100767827 | -
MI1PP: myo-inositol 1-phosphatase | h2o + 1d-myo-inositol 1-phosphate(2-) -> myo-inositol + phosphate | cytosol | 3.1.3.25 | 100760520 or 100763112 or 100770104 or 100762316 | -
FACOAE181: Fatty-acid-CoA thioesterase (octadecenoate) | h2o + octadecenoyl-coa (n-c18:1coa) -> CoA + H+ + octadecenoate (n-c18:1); cis-9-octadecenoate | mitochondrion | - | - | -